A KEGG organism pathway
Organism: Acidovorax carolinensis P4 (Prokaryotes > Bacteria > Betaproteobacteria > Acidovorax)
Derived from the reference map by orthology, which does not show that the pathway is active here.
Only part of this genome's gene assignments is listed here.

## Reaction sequence 1 (genes listed for only part of it)
(1) GTP => Formamidopyrimidine nucleoside triphosphate. Reaction R00428.
(2) Formamidopyrimidine nucleoside triphosphate => 2,5-Diaminopyrimidine nucleoside triphosphate. Reaction R05046.
(3) 2,5-Diaminopyrimidine nucleoside triphosphate => 2,5-Diamino-6-(5'-triphosphoryl-3',4'-trihydroxy-2'-oxopentyl)-amino-4-oxopyrimidine. Reaction R05048.
(4) 2,5-Diamino-6-(5'-triphosphoryl-3',4'-trihydroxy-2'-oxopentyl)-amino-4-oxopyrimidine => 7,8-Dihydroneopterin 3'-triphosphate. Reaction R04639.
(5) 7,8-Dihydroneopterin 3'-triphosphate => 6-Carboxy-5,6,7,8-tetrahydropterin. 7,8-Dihydroneopterin 3'-triphosphate + H2O <=> 6-Carboxy-5,6,7,8-tetrahydropterin + Acetaldehyde + Triphosphate (R09959, EC 4.1.2.50). Catalysed by 6-pyruvoyltetrahydropterin/6-carboxytetrahydropterin synthase: CBP36_04615.
(6) 6-Carboxy-5,6,7,8-tetrahydropterin => 7-Carboxy-7-carbaguanine. 6-Carboxy-5,6,7,8-tetrahydropterin <=> 7-Carboxy-7-carbaguanine + Ammonia (R10002, EC 4.3.99.3). Catalysed by 7-carboxy-7-deazaguanine synthase: CBP36_04620.
(7) 7-Carboxy-7-carbaguanine => 7-Cyano-7-carbaguanine. 2 ATP + Ammonia + 7-Carboxy-7-carbaguanine <=> 2 AMP + 2 Diphosphate + 7-Cyano-7-carbaguanine (R09978, EC 6.3.4.20). Catalysed by 7-cyano-7-deazaguanine synthase: CBP36_00515.
(8) 7-Cyano-7-carbaguanine => 7-Aminomethyl-7-carbaguanine. 7-Aminomethyl-7-carbaguanine + 2 NADP+ <=> 7-Cyano-7-carbaguanine + 2 NADPH + 2 H+ (R07605, EC 1.7.1.13). Catalysed by 7-cyano-7-deazaguanine reductase: CBP36_14450.

## Further reactions
- 7,8-Dihydroneopterin => 6-(Hydroxymethyl)-7,8-dihydropterin. 7,8-Dihydroneopterin <=> Glycolaldehyde + 6-(Hydroxymethyl)-7,8-dihydropterin (R03504, EC 4.1.2.25). Catalysed by 7,8-dihydroneopterin aldolase/epimerase/oxygenase: CBP36_02800.
- 7,8-Dihydroneopterin 3'-triphosphate => 6-Pyruvoyltetrahydropterin. 7,8-Dihydroneopterin 3'-triphosphate <=> 6-Pyruvoyltetrahydropterin + Triphosphate (R04286, EC 4.2.3.12). Catalysed by 6-pyruvoyltetrahydropterin/6-carboxytetrahydropterin synthase: CBP36_04615.
- 7,8-Dihydroneopterin => 7,8-Dihydroxanthopterin. 7,8-Dihydroneopterin + Oxygen <=> 7,8-Dihydroxanthopterin + Formate + Glycolaldehyde (R11037, EC 1.13.11.81). Catalysed by 7,8-dihydroneopterin aldolase/epimerase/oxygenase: CBP36_02800.
- 7,8-Dihydroneopterin <=> 7,8-Dihydromonapterin (R11073, EC 5.1.99.8). Catalysed by 7,8-dihydroneopterin aldolase/epimerase/oxygenase: CBP36_02800.
- Tetrahydrobiopterin => 4a-Hydroxytetrahydrobiopterin. L-Phenylalanine + Tetrahydrobiopterin + Oxygen <=> L-Tyrosine + 4a-Hydroxytetrahydrobiopterin (R07211, EC 1.14.16.1). Catalysed by phenylalanine-4-hydroxylase: CBP36_02870.

This pathway is Folate biosynthesis - Acidovorax carolinensis P4.
KEGG pathway acip00790
Class: Metabolism > Metabolism of cofactors and vitamins

## Modules complete in this genome
- PreQ1 biosynthesis, GTP => 7-Aminomethyl-7-deazaguanine (M00988)
